One subsystem of 1224745.3.PATRIC.KEGGprot.bhi (csbl/cdifficile_diet_interactions), a genome-scale metabolic model of an organism or community that the file does not name: 27 reactions and 63 genes.
The model file names no subsystems; reactions are grouped by the subsystem or pathway that their identifiers have in BiGG, VMH, KEGG or MetaCyc, so a group may be only a fragment of its pathway.
Identifiers like cdf:CD630_01170 are KEGG genes, often of other species, which seem to stand in for this genome's matching genes.

1. pyruvate synthase, EC 1.2.7.-, 1.2.7.1
   CoA + Pyruvate + 2 Oxidizedferredoxin <-> CO2 + Acetyl-CoA + H+ + 2 Reducedferredoxin  (cytosol)
   Genes: cdf:CD630_01170 or pdc:CDIF630_02431 or pfu:PF1771 or pdc:CDIF630_02671 or cdf:CD630_01160 or cdf:CD630_21980 or cdf:CD630_26820 or pdc:CDIF630_02670

2. Acetate--Coa Ligase (Adp-Forming), EC 6.2.1.13
   ATP + CoA + Acetate <-> ADP + Phosphate + Acetyl-CoA  (cytosol)
   Genes: tgg:A3K92_07265

3. ALCOHOL-DEHYDROG-RXN, EC 1.1.1.1, 1.1.1.71
   Ethanol + NAD <-> Acetaldehyde + NADH + H+  (cytosol)
   Genes: toc:Toce_0214 or pdc:CDIF630_03250 or pdc:CDIF630_03291 or cdf:CD630_03340

4. Aldehyde Dehydrogenase, Putative (Aldh), EC 1.2.1.3, 1.2.1.5
   H2O + NAD + Acetaldehyde <-> NADH + Acetate + 2 H+  (cytosol)
   Genes: cdc:CD196_2070

5. ATP:alpha-D-glucose 6-phosphotransferase, EC 2.7.1.1, 2.7.1.2
   ATP + ALPHA-D-GLUCOSE <-> ADP + H+ + 6-O-phosphonato-alpha-D-glucopyranose  (cytosol)
   Genes: bce:BC0441 or pnr:AT302_01195 or upv:EJN92_03410 or mtim:DIR46_18455 or aqt:FN924_15425 or cdf:CD630_24590 or plw:D5F53_09795 or myl:C3E77_01360 or mfla:GO485_10425 or vil:CFK37_10350

6. Protein-N(pai)-phosphohistidine:sugar N(pai)-phosphotransferase, EC 2.7.1.69
   Protein N-pros-phosphohistidine + ALPHA-D-GLUCOSE <-> Protein histidine + 6-O-phosphonato-alpha-D-glucopyranose  (cytosol)
   Genes: cdc:CD196_2357 or cdf:CD630_30270 or cdf:CD630_30300 or cdf:CD630_26670 or pdc:CDIF630_03341 or cdf:CD630_31030 or vta:B1055 or cdf:CD630_25100 or cdf:CD630_13360

7. Protein-N(pai)-phosphohistidine:sugar N(pai)-phosphotransferase, EC 2.7.1.69
   Salicin + Protein N-pros-phosphohistidine <-> Salicin-6P + Protein histidine  (cytosol)
   Genes: cdc:CD196_2357 or cdf:CD630_30270 or pdc:CDIF630_03341 or cdf:CD630_31030 or sod:Sant_P0089

8. Salicin 6-phosphate glucohydrolase, EC 3.2.1.86
   Salicin-6P + H2O <-> Saligenin + beta-D-Glucose 6-phosphate  (cytosol)
   Genes: cdc:CD196_2927 or pdc:CDIF630_03362 or cdc:CD196_2731 or cdf:CD630_08180 or cdf:CD630_31240 or cdf:CD630_30950 or cdf:CD630_31360 or cdf:CD630_31150 or cdc:CD196_0374

9. Arbutin 6-phosphate glucohydrolase, EC 3.2.1.86
   Arbutin-6P + H2O <-> Quinol + beta-D-Glucose 6-phosphate  (cytosol)
   Genes: cdc:CD196_2927 or pdc:CDIF630_03362 or cdc:CD196_2731 or cdf:CD630_08180 or cdf:CD630_31240 or cdf:CD630_30950 or cdf:CD630_31360 or cdf:CD630_31150 or cdc:CD196_0374

10. Glucokinase, EC 2.7.1.1, 2.7.1.2
   ATP + beta-D-Glucose <-> ADP + H+ + beta-D-Glucose 6-phosphate  (cytosol)
   Genes: bce:BC0441 or pnr:AT302_01195 or upv:EJN92_03410 or mtim:DIR46_18455 or aqt:FN924_15425 or cdf:CD630_24590 or plw:D5F53_09795 or myl:C3E77_01360 or mfla:GO485_10425 or vil:CFK37_10350

11. Glucose-6-Phosphate Isomerase, EC 5.1.3.15, 5.3.1.9
   D-glucose-6-phosphate <-> beta-D-Glucose 6-phosphate  (cytosol)
   Genes: cdf:CD630_32850

12. Glucose-6-Phosphate Isomerase, EC 5.3.1.9
   beta-D-Glucose 6-phosphate <-> D-fructose-6-phosphate  (cytosol)
   Genes: cdf:CD630_32850

13. Protein-N(pai)-phosphohistidine:sugar N(pai)-phosphotransferase, EC 2.7.1.69
   Ursin + Protein N-pros-phosphohistidine <-> Arbutin-6P + Protein histidine  (cytosol)
   Genes: cdc:CD196_2357 or cdf:CD630_30270 or pdc:CDIF630_03341 or cdf:CD630_31030 or sod:Sant_P0089

14. RXN-6182, EC 5.3.1.9
   6-O-phosphonato-alpha-D-glucopyranose <-> 6-O-phosphonato-beta-D-fructofuranose  (cytosol)
   Genes: cdf:CD630_32850

15. 6-phosphofructokinase, EC 2.7.1.11
   ATP + 6-O-phosphonato-beta-D-fructofuranose <-> ADP + H+ + 1,6-di-O-phosphonato-beta-D-fructofuranose  (cytosol)
   Genes: pdc:CDIF630_03359 or cdf:CD630_31100 or cdf:CD630_33950

16. 1,6-Diphosphofructose aldolase, EC 4.1.2.13
   1,6-di-O-phosphonato-beta-D-fructofuranose <-> Glycerone-phosphate + Glyceraldehyde3-phosphate  (cytosol)
   Genes: cdf:CD630_31350 or cdc:CD196_0388

17. Triosephosphate Isomerase, EC 5.3.1.1
   Glyceraldehyde3-phosphate <-> Glycerone-phosphate  (cytosol)
   Genes: cdf:CD630_31720

18. 3-phosphoglyceraldehyde dehydrogenase, EC 1.2.1.12, 1.2.1.59
   Phosphate + Glyceraldehyde3-phosphate + NAD <-> 1,3-Bisphospho-D-glycerate + NADH + H+  (cytosol)
   Genes: pdc:CDIF630_01964 or cdf:CD630_31740

19. 3-PGK, EC 2.7.2.3
   ATP + 3-Phosphoglycerate <-> ADP + 1,3-Bisphospho-D-glycerate  (cytosol)
   Genes: dsd:GD606_04755 or cdf:CD630_31730

20. D-glyceraldehyde 3-phosphate:NADP+ oxidoreductase, EC 1.2.1.9
   H2O + NADP + Glyceraldehyde3-phosphate <-> NADPH + 2 H+ + 3-Phosphoglycerate  (cytosol)
   Genes: cdc:CD196_0524

21. D-fructose 1,6-diphosphatase, EC 3.1.3.11
   H2O + 1,6-di-O-phosphonato-beta-D-fructofuranose <-> Phosphate + 6-O-phosphonato-beta-D-fructofuranose  (cytosol)
   Genes: cdf:CD630_11910

22. Itp:Oxaloacetate Carboxy-Lyase (Adding Itp; Phosphoenolpyruvate-Forming), EC 4.1.1.32
   Oxaloacetate + ITP -> IDP + CO2 + Phosphoenolpyruvate  (cytosol)
   Genes: tbz:BK011_03200

23. Gtp:Oxaloacetate Carboxy-Lyase (Adding Gtp;Phosphoenolpyruvate-Forming), EC 4.1.1.32
   Oxaloacetate + GTP <-> GDP + CO2 + Phosphoenolpyruvate  (cytosol)
   Genes: tbz:BK011_03200

24. 14-3-2-protein, EC 4.2.1.11
   2-Phospho-D-glycerate <-> H2O + Phosphoenolpyruvate  (cytosol)
   Genes: cdf:CD630_31700

25. Enzyme N6-(Dihydrolipoyl)Lysine:Nad+ Oxidoreductase; Dihydrolipoyl Dehydrogenase, EC 1.8.1.4
   Dihydrolipoamide-E + NAD <-> Enzyme N6-(lipoyl)lysine + NADH + H+  (cytosol)
   Genes: cdf:CD630_07230

26. Phosphoglucomutase, EC 5.4.2.2, 5.4.2.5
   Glucose-1-phosphate <-> D-glucose-6-phosphate  (cytosol)
   Genes: cdf:CD630_15770 or cdf:CD630_27800 or salx:SALLE_v1c03860

27. Aldose 1-epimerase, EC 5.1.3.3
   D-Glucose <-> beta-D-Glucose  (cytosol)
   Genes: synp:Syn7502_02178

Genes: cdf:CD630_01170, pdc:CDIF630_02431, pfu:PF1771, pdc:CDIF630_02671, cdf:CD630_01160, cdf:CD630_21980, cdf:CD630_26820, pdc:CDIF630_02670, pdc:CDIF630_01964, cdf:CD630_31740, toc:Toce_0214, pdc:CDIF630_03250, pdc:CDIF630_03291, cdf:CD630_03340, cdc:CD196_2927, pdc:CDIF630_03362, cdc:CD196_2731, cdf:CD630_08180, cdf:CD630_31240, cdf:CD630_30950, cdf:CD630_31360, cdf:CD630_31150, cdc:CD196_0374, bce:BC0441, pnr:AT302_01195, upv:EJN92_03410, mtim:DIR46_18455, aqt:FN924_15425, cdf:CD630_24590, plw:D5F53_09795, myl:C3E77_01360, mfla:GO485_10425, vil:CFK37_10350, tbz:BK011_03200, cdf:CD630_07230, cdf:CD630_15770, cdf:CD630_27800, salx:SALLE_v1c03860, cdc:CD196_2357, cdf:CD630_30270, cdf:CD630_30300, cdf:CD630_26670, pdc:CDIF630_03341, cdf:CD630_31030, vta:B1055, cdf:CD630_25100, cdf:CD630_13360, sod:Sant_P0089, tgg:A3K92_07265, cdf:CD630_31350, cdc:CD196_0388, dsd:GD606_04755, cdf:CD630_31730, pdc:CDIF630_03359, cdf:CD630_31100, cdf:CD630_33950, cdf:CD630_31720, cdc:CD196_2070, cdf:CD630_32850, cdc:CD196_0524, cdf:CD630_31700, cdf:CD630_11910, synp:Syn7502_02178

Subsystem: Glycolysis / Gluconeogenesis